Sulfur metabolism in Streptococcus pneumoniae AP200
Subsystem of 574093.3 (emmamglass/PATHGENN), a genome-scale metabolic model of Streptococcus pneumoniae AP200. It holds 4 reactions and 4 genes.
The model file names no subsystems; reactions are grouped by the subsystem or pathway that their identifiers have in BiGG, VMH, KEGG or MetaCyc, so a group may be only a fragment of its pathway.
The model names genes by KEGG entries, such as pam:PANA_1376. These are probably homologs, not this organism's own genes.

- Alkanesulfonate + FMNH2 + O2 <=> RCHO + H2O + FMN + Sulfite in the cytosol. alkanesulfonate, reduced-FMN:oxygen oxidoreductase (EC 1.14.14.5), encoded by pam:PANA_1376.
- HCN + H2S2O3 <=> Thiocyanate + H+ + Sulfite in the cytosol. thiosulfate:cyanide sulfurtranserase (EC 2.8.1.1), encoded by frc:KX01_414.
- 3-phosphoadenylylsulfate + H2O => Phosphate + APS in the cytosol. 3'-Phospho-5'-Adenylyl Sulfate 3'-Phosphohydrolase (EC 3.1.3.7), encoded by roc:HF520_08895 or spn:SP_1298.
- H2O + Homocysteine => NH3 + H+ + 2-Oxobutyrate + H2S in the cytosol. L-Homocysteine Hydrogen-Sulfide-Lyase (Deaminating; 2-Oxobutanoate-Forming) (EC 4.4.1.2), no gene assigned.